One subsystem of Lactobacillus plantarum LP91 (Tjmoutinho/Lactobacillus), a genome-scale metabolic model of Lactiplantibacillus plantarum LP91: 8 reactions and 12 genes.
The model file names no subsystems; reactions are grouped by the subsystem or pathway that their identifiers have in BiGG, VMH, KEGG or MetaCyc, so a group may be only a fragment of its pathway.

- ATP + Glucose-1-phosphate <=> PPi + ADPglucose in the cytosol. ATP:alpha-D-glucose-1-phosphate adenylyltransferase (EC 2.7.7.27), encoded by 1403542_._3_._peg_._19 and 1403542_._3_._peg_._20.
- Phosphate + TRHL <=> D-Glucose + beta-D-Glucose 1-phosphate in the cytosol. alpha,alpha-Trehalose:orthophosphate beta-D-glucosyltransferase (EC 2.4.1.64), encoded by 1403542_._3_._peg_._1289 or 1403542_._3_._peg_._146.
- Phosphate + Maltose <=> D-Glucose + beta-D-Glucose 1-phosphate in the cytosol. Maltose:phosphate 1-beta-D-glucosyltransferase (EC 2.4.1.8), encoded by 1403542_._3_._peg_._1289 or 1403542_._3_._peg_._146.
- H2O + Trehalose 6-phosphate <=> D-Glucose + D-glucose-6-phosphate in the cytosol. alpha,alpha-Trehalose-6-phosphate phosphoglucohydrolase (EC 3.2.1.122, 3.2.1.93), encoded by 1403542_._3_._peg_._201.
- H2O + Amylotriose <=> D-Glucose + Maltose in the cytosol. Maltodextrin glucosidase (maltotriose) (EC 2.4.1.8, 3.2.1.20), encoded by 1403542_._3_._peg_._139 or 1403542_._3_._peg_._152 or 1403542_._3_._peg_._155.
- H2O + Maltose => 2 D-Glucose in the cytosol. maltose glucohydrolase (EC 3.2.1.20), encoded by (1403542_._3_._peg_._139 or 1403542_._3_._peg_._152 or 1403542_._3_._peg_._155) or 1403542_._3_._peg_._2658.
- beta-D-Glucose 1-phosphate <=> beta-D-Glucose 6-phosphate in the cytosol. beta-D-Glucose 1-phosphate 1,6-phosphomutase (EC 5.4.2.6), encoded by (1403542_._3_._peg_._25 or 1403542_._3_._peg_._51) or (1403542_._3_._peg_._25 or 1403542_._3_._peg_._51).
- H+ + Glucose-1-phosphate + 1,3-Bisphospho-D-glycerate <=> 3-Phosphoglycerate + alpha-D-glucose-1,6-biphosphate in the cytosol. 3-phospho-D-glyceroyl-phosphate:alpha-D-glucose-1-phosphate 6-phosphotransferase (EC 2.7.1.106), encoded by 1403542_._3_._peg_._1430.

Subsystem: Starch and sucrose metabolism